Athaliana_plastid_Thylakoid_Reconstruction_ComplexFix_070224 (samseaver/RNASeq_Enzyme_Abundance), a genome-scale metabolic model of Arabidopsis thaliana: subsystems with one or two reactions
The model file names no subsystems; reactions are grouped by the subsystem or pathway that their identifiers have in BiGG, VMH, KEGG or MetaCyc, so a group may be only a fragment of its pathway.

(aminomethyl)phosphonate degradation
1. Pyrophosphate phosphohydrolase, EC 3.6.1.1
   H2O + PPi ⇌ 2 Phosphate + H+  (d0)
   Genes: PPa6 [AT5G09650]

Glutathione metabolism
1. glutathione:NADP+ oxidoreductase, EC 1.6.4.2, 1.8.1.7
   2 GSH + NADP ⇌ NADPH + Oxidized glutathione + H+  (d0)
   Genes: GR [AT3G54660]
2. IDH (ambiguous), EC 1.1.1.42
   D-threo-Isocitric acid + NADP → NADPH + CO2 + 2-Oxoglutarate  (d0)
   Genes: cICDH [AT1G65930]

Nitrogen metabolism
1. Carbonic acid hydro-lyase, EC 4.2.1.1
   H2CO3 + H+ ⇌ H2O + CO2  (d0)
   Genes: CA1 [AT3G01500] or CA2 [AT5G14740]

pyruvate fermentation to acetate and lactate I
1. pyruvate:NAD+ 2-oxidoreductase (CoA-acetylating), EC 1.2.1.-, 1.2.1.M10, 1.2.4.1
   CoA + NAD + Pyruvate → Acetyl-CoA + NADH + CO2  (d0)
   Genes: (EMB3003 [AT1G34430] or LTA2 [AT3G25860]) and (LPD1 [AT3G16950] or AT4G16155) and PDH-E1 ALPHA [AT1G01090] and (PDH-E1 BETA [AT1G30120] or AT2G34590)
2. pyruvate:NAD+ 2-oxidoreductase (CoA-acetylating), EC 1.2.1.-, 1.2.1.M10, 1.2.4.1
   NAD + CoA + Pyruvate → NADH + CO2 + Acetyl-CoA  (cytosol)
   Genes: (AT1G54220 or AT3G13930 or LTA3 [AT3G52200]) and (mtLPD1 [AT1G48030] or mtLPD2 [AT3G17240]) and (IAR4 [AT1G24180] or E1 ALPHA [AT1G59900]) and MAB1 [AT5G50850]

Phenylalanine metabolism
1. L-Phenylalanine:2-oxoglutarate aminotransferase, EC 2.6.1.1, 2.6.1.5, 2.6.1.57
   L-Phenylalanine + 2-Oxoglutarate ⇌ Phenylpyruvate + L-Glutamate  (d0)
   Genes: AAT [AT2G22250] or ASP5 [AT4G31990] or ASP3 [AT5G11520]
2. L-Phenylalanine ammonia-lyase, EC 4.3.1.24, 4.3.1.25, 4.3.1.5
   L-Phenylalanine → NH3 + (E)-Cinnamate  (cytosol)
   Genes: PAL1 [AT2G37040] or PAL4 [AT3G10340] or PAL2 [AT3G53260] or PAL3 [AT5G04230]

Glycerophospholipid metabolism
1. sn-Glycerol-3-phosphate:NAD+ 2-oxidoreductase, EC 1.1.1.8, 1.1.1.94
   Glycerol-3-phosphate + NAD ⇌ Glycerone-phosphate + NADH + H+  (d0)
   Genes: GLY1 [AT2G40690] or GPDHp [AT5G40610]

L-valine degradation I
1. 3-Methyl-2-oxobutanoate:NAD+ oxidoreductase, EC 1.2.1.25
   3-Methyl-2-oxobutanoate + NAD + CoA ⇌ Isobutyryl-CoA + NADH + CO2  (d0)
   Genes: AT1G21400

L-leucine degradation I
1. 4-Methyl-2-oxopentanoate:NAD+ oxidoreductase, EC 1.2.1.25
   4MOP + NAD + CoA ⇌ Isovaleryl-CoA + NADH + CO2  (d0)
   Genes: AT1G21400

L-lysine biosynthesis I
1. L-Aspartate-4-semialdehyde hydro-lyase (adding pyruvate and, EC 4.2.1.52
   Pyruvate + L-Aspartate4-semialdehyde → Dihydrodipicolinate + 2 H2O + H+  (d0)
   Genes: DHDPS2 [AT2G45440] or DHDPS1 [AT3G60880]

Cyanoamino acid metabolism
1. 4-Hydroxymandelonitrile hydroxybenzaldehyde-lyase, EC 4.1.2.11
   (S)-4-Hydroxymandelonitrile ⇌ HCN + p-Hydroxybenzaldehyde  (d0)

Sulfur metabolism
1. AMP,sulfite:glutathione-disulfide oxidoreductase, EC 1.8.4.9
   Sulfite + AMP + H+ + Oxidized glutathione ⇌ 2 GSH + APS  (d0)
   Genes: APR2 [AT1G62180] or APR1 [AT4G04610]

ophiobolin F biosynthesis
1. GGTT, EC 2.5.1.81
   Isopentenyldiphosphate + Geranylgeranyl diphosphate → PPi + H+ + pendp  (d0)
   Genes: SPS2 [AT1G17050] or SPS1 [AT1G78510] or GPS1 [AT2G34630]

Monoterpenoid biosynthesis
1. geranyl-diphosphate diphosphate-lyase [(3S)-linalool-forming], EC 4.2.3.-, 4.2.3.25
   H2O + Geranyldiphosphate → (+)-Linalool + PPi + H+  (d0)
   Genes: TPS14 [AT1G61680]

octane oxidation
1. fatty-acid--CoA ligase (octanoate), peroxisomal, EC 6.2.1.3
   octanoate + ATP + CoA → Octanoyl-CoA + PPi + AMP + H+  (d0)
   Genes: LACS9 [AT1G77590]

fatty acid salvage
1. fatty-acid--CoA ligase (decanoate), peroxisomal, EC 6.2.1.3
   Decanoate + ATP + CoA → Decanoyl-CoA + PPi + AMP + H+  (d0)
   Genes: LACS9 [AT1G77590]

heterolactic fermentation
1. rxn11040, EC 1.1.1.343, 1.1.1.44
   NAD + 6-Phospho-D-gluconate ⇌ NADH + CO2 + D-Ribulose5-phosphate  (d0)
   Genes: AT1G64190

Fructose and mannose metabolism
1. 6-phosphofructokinase (pyrophosphate), EC 2.7.1.90
   PPi + 6-O-phosphonato-beta-D-fructofuranose ⇌ Phosphate + H+ + 1,6-di-O-phosphonato-beta-D-fructofuranose  (d0)
   Genes: AT1G12000

monoterpene biosynthesis
1. (E)-beta-ocimene synthase, EC 4.2.3.-, 4.2.3.106
   Geranyldiphosphate → beta-Ocimene + PPi + H+  (d0)
   Genes: TPS02 [AT4G16730]

L-isoleucine degradation I
1. rxn17744_d0, EC 1.2.1.-, 1.2.1.25
   3MOP + NAD + CoA ⇌ 2-Methylbutyryl-CoA + NADH + CO2  (d0)
   Genes: AT1G21400

L-methionine biosynthesis II (plants)
1. CYSPH-RXN, EC 2.5.1.-
   L-Cysteine + O-Phospho-L-homoserine → Phosphate + (2R)-2-azaniumyl-4-{[(2R)-2-azaniumyl-2-carboxylatoethyl]sulfanyl}butanoate  (d0)
   Genes: MTO1 [AT3G01120]

nitrate reduction II (assimilatory)
1. ammonia:ferredoxin oxidoreductase, EC 1.7.7.1
   Nitrite + 7 H+ + 6 Reduced-ferredoxins → 2 H2O + NH3 + 6 Oxidized-ferredoxins  (d0)
   Genes: NIR1 [AT2G15620]

superpathway of ammonia assimilation (plants)
1. L-glutamate:ferredoxin oxidoreductase (transaminating), EC 1.4.7.1
   2 L-Glutamate + 2 Oxidized-ferredoxins ⇌ 2-Oxoglutarate + L-Glutamine + 2 H+ + 2 Reduced-ferredoxins  (d0)
   Genes: GLU2 [AT2G41220] or GLU1 [AT5G04140]

adenosylcobalamin biosynthesis II (aerobic)
1. GLUTRNAREDUCT-RXN, EC 1.2.1.70
   GLT-tRNAs + NADP + L-Glutamate1-semialdehyde ⇌ Charged-GLT-tRNAs + NADPH + H+  (d0)
   Genes: HEMA2 [AT1G09940] or HEMA1 [AT1G58290]

L-methionine biosynthesis I
1. 5-methyltetrahydropteroyltri-L-glutamate:L-homocysteine S-methyltransferase, EC 2.1.1.14
   5-Methyltetrahydropteroyltri-L-glutamate + Homocysteine → H4PteGlu3 + L-Methionine  (d0)
   Genes: MS3 [AT5G20980]

NADH repair
1. (6R)-6beta-hydroxy-1,4,5,6-tetrahydronicotinamide-adenine-dinucleotide 6-epimerase, EC 5.1.99.-, 5.1.99.6
   (6R)-6-beta-hydroxy-1,4,5,6-tetrahydronicotinamide-adenine dinucleotide ⇌ (6S)-6-beta-Hydroxy-1,4,5,6-tetrahydronicotinamide-adenine dinucleotide  (d0)
   Genes: PPOX [AT5G49970]

NADPH repair (prokaryotes)
1. (6R)-6beta-hydroxy-1,4,5,6-tetrahydronicotinamide-adenine-dinucleotide-phosphate 6-epimerase, EC 5.1.99.-, 5.1.99.6
   (6R)-6beta-Hydroxy-1,4,5,6-tetrahydronicotinamide-adenine dinucleotide phosphate ⇌ (6S)-6-beta-Hydroxy-1,4,5,6-tetrahydronicotinamide-adenine dinucleotide 2'-phosphate  (d0)
   Genes: PPOX [AT5G49970]

plastoquinol-9 biosynthesis I
1. RXN-2762, EC 2.1.1.-
   S-Adenosyl-L-methionine + 2-Methyl-6-solanyl-1,4-benzoquinol → Plastoquinol-9 + S-Adenosyl-homocysteine + H+  (d0)
   Genes: APG1 [AT3G63410]

gamma-linolenate biosynthesis II (animals)
1. RXN-9673, EC 6.2.1.3
   Linoleate + ATP + CoA → Linoleoyl-CoA + PPi + AMP + H+  (d0)
   Genes: LACS9 [AT1G77590]

molybdenum cofactor biosynthesis
1. IscS, EC 2.8.1.7
   -Cys- + L-Cysteine ⇌ 3-disulfanylalanine residue + L-Alanine  (d0)
   Genes: CPNIFS [AT1G08490]

methylerythritol phosphate pathway II
1. (E)-4-hydroxy-3-methylbut-2-en-1-yl-diphosphate:oxidized ferredoxin oxidoreductase, EC 1.17.7.1
   H2O + 1-Hydroxy-2-methyl-2-butenyl 4-diphosphate + 2 Oxidized-ferredoxins ⇌ 2 H+ + 2-C-methyl-D-erythritol2-4-cyclodiphosphate + 2 Reduced-ferredoxins  (d0)
   Genes: HDS [AT5G60600]

thiazole biosynthesis III (eukaryotes)
1. RXNQT-4300
   NAD + Glycine + L-Cysteine → Nicotinamide + 2-carboxylate-4-methyl-5-beta-(ethyl adenosine 5-diphosphate) thiazole + 3 H2O + L-Alanine  (d0)
   Genes: THI1 [AT5G54770]
2. RXNQT-4301
   H2O + 2-carboxylate-4-methyl-5-beta-(ethyl adenosine 5-diphosphate) thiazole → CO2 + AMP + H+ + 4-Methyl-5--2-phosphoethyl-thiazole  (d0)
   Genes: THI1 [AT5G54770]

assimilatory sulfate reduction II
1. SULFITE-REDUCTASE-FERREDOXIN-RXN, EC 1.8.7.1
   3 H2O + H2S + 6 Oxidized-ferredoxins ⇌ 6 H+ + Sulfite + 6 Reduced-ferredoxins  (d0)
   Genes: SIR [AT5G04590]

thioredoxin pathway
1. NADP-thioredoxin reductase, EC 1.8.1.9
   Red-Thioredoxin + NADP ⇌ Ox-Thioredoxin + NADPH + H+  (d0)
   Genes: NTRC [AT2G41680]

Sesquiterpenoid and triterpenoid biosynthesis
1. (2E,6E)-farnesyl-diphosphate diphosphate-lyase(alpha-farnesene-forming), EC 4.2.3.46
   Farnesyldiphosphate → alpha-Farnesene + PPi + H+  (d0)
   Genes: TPS02 [AT4G16730]

ribose phosphorylation
1. ATP:D-ribose 5-phosphotransferase, EC 2.7.1.15
   beta-D-Ribofuranose + ATP ⇌ ADP + H+ + ribose-5-phosphate  (d0)
   Genes: AT1G17160

sucrose degradation II (sucrose synthase)
1. NDP-glucose:D-fructose 2-alpha-D-glucosyltransferase, EC 2.4.1.13
   UDP-glucose + FRUCTOSE ⇌ UDP + Sucrose  (d0)
   Genes: SUS2 [AT5G49190]

dhurrin degradation
1. rxn44037_d0
   Dhurrin + H2O ⇌ D-Glucose + (S)-4-Hydroxymandelonitrile  (d0)

Pentose and glucuronate interconversions
1. UTP:alpha-D-glucose-1-phosphate uridylyltransferase, EC 2.7.7.9
   UTP + Glucose-1-phosphate ⇌ PPi + UDP-glucose  (d0)
   Genes: UGP1 [AT3G03250] or UGP2 [AT5G17310]
2. UDPglucose:NAD+ oxidoreductase, EC 1.1.1.22
   H2O + 2 NAD + UDP-glucose ⇌ 2 NADH + 3 H+ + UDPglucuronate  (d0)
   Genes: UGD1 [AT1G26570] or UGD2 [AT3G29360] or UGD3 [AT5G15490] or UDG4 [AT5G39320]

ATP biosynthesis
1. ATP synthase (four protons for one ATP) (periplasm), EC 3.6.3.14, 7.1.2.2
   ADP [d0] + Phosphate [d0] + 4 H+ [y0] → H2O [d0] + ATP [d0] + 3 H+ [d0]
   Genes: atpA [ATCG00120] or atpB [ATCG00480] or ATPD [AT4G09650] or atpE [ATCG00470] or ATPC2 [AT1G15700] or ATPC1 [AT4G04640]

C4 photosynthetic carbon assimilation cycle, NADP-ME type
1. EX_pyr_e
   Pyruvate [d0] ⇌ Pyruvate [cytosol]
2. EX_mal_L_e
   L-Malate [d0] ⇌ L-Malate [cytosol]